Mitochondrial transport in Scheffersomyces stipitis
Subsystem of Pichia stipitis (Fxe/biomodels), a genome-scale metabolic model of Scheffersomyces stipitis. It holds 106 reactions.

- sn-Glycerol 3-phosphate [cytosol] <=> sn-Glycerol 3-phosphate [mitochondria]. sn-Glycerol 3-phosphate mitochondrial transport, no gene assigned.
- Acyl-carrier protein [cytosol] <=> Acyl-carrier protein [mitochondria]. Acyl-carrier protein mitochondrial transport, no gene assigned.
- Hexadecanoic acid [mitochondria] <=> Hexadecanoic acid [cytosol]. Hexadecanoic acid mitochondrial transport, no gene assigned.
- Octadecanoic acid [mitochondria] <=> Octadecanoic acid [cytosol]. Octadecanoic acid mitochondrial transport, no gene assigned.
- Tetradecanoic acid [mitochondria] <=> Tetradecanoic acid [cytosol]. Tetradecanoic acid mitochondrial transport, no gene assigned.
- Dodecanoic acid [mitochondria] <=> Dodecanoic acid [cytosol]. Dodecanoic acid mitochondrial transport, no gene assigned.
- Glycerone phosphate [mitochondria] <=> Glycerone phosphate [cytosol]. Glycerone phosphate mitochondrial transport, no gene assigned.
- (S)-1-Pyrroline-5-carboxylate [mitochondria] <=> (S)-1-Pyrroline-5-carboxylate [cytosol]. (S)-1-Pyrroline-5-carboxylate mitochondrial transport, no gene assigned.
- Tetrahydrofolate [cytosol] <=> Tetrahydrofolate [mitochondria]. tetrahydrofolate mitochondrial permease, no gene assigned.
- (R)-2-Hydroxybutane-1,2,4-tricarboxylate [cytosol] <=> (R)-2-Hydroxybutane-1,2,4-tricarboxylate [mitochondria]. (R)-2-Hydroxybutane-1,2,4-tricarboxylate mitochondrial transport, no gene assigned.
- Coproporphyrinogen III [cytosol] <=> Coproporphyrinogen III [mitochondria]. coproporphyrinogen III mitochondrial permease, no gene assigned.
- (S)-Dihydroorotate [cytosol] <=> (S)-Dihydroorotate [mitochondria]. dihydroorotate mitochondrial permease, no gene assigned.
- trasn,trans,cis-Geranylgeranyl diphosphate [cytosol] <=> trasn,trans,cis-Geranylgeranyl diphosphate [mitochondria]. trasn,trans,cis-Geranylgeranyl diphosphate mitochondrial transport, no gene assigned.
- 3-Methyl-2-oxobutanoic acid [mitochondria] <=> 3-Methyl-2-oxobutanoic acid [cytosol]. 3-Methyl-2-oxobutanoic acid mitochondrial transport, no gene assigned.
- (S)-3-Methyl-2-oxopentanoic acid [mitochondria] <=> (S)-3-Methyl-2-oxopentanoic acid [cytosol]. (S)-3-Methyl-2-oxopentanoic acid mitochondrial transport, no gene assigned.
- 10-Formyltetrahydrofolate [cytosol] <=> 10-Formyltetrahydrofolate [mitochondria]. formyltetrahydrofolate mitochondrial permease, no gene assigned.
- 4-Methyl-2-oxopentanoate [cytosol] <=> 4-Methyl-2-oxopentanoate [mitochondria]. 4-Methyl-2-oxopentanoate mitochondrial transport, no gene assigned.
- 5,10-Methenyltetrahydrofolate [cytosol] <=> 5,10-Methenyltetrahydrofolate [mitochondria]. 5,10-methenyltetrahydrofolate mitochondrial permease, no gene assigned.
- S-Adenosyl-L-methionine [cytosol] <=> S-Adenosyl-L-methionine [mitochondria]. S-adenosylmethionine transporter of the mitochondrial inner membrane, member of the mitochondrial ca, no gene assigned.
- S-Adenosyl-L-homocysteine [cytosol] <=> S-Adenosyl-L-homocysteine [mitochondria]. S-adenosyl-L-homocysteine mitochondrial permease, no gene assigned.
- (S)-3-Hydroxy-3-methylglutaryl-CoA [cytosol] <=> (S)-3-Hydroxy-3-methylglutaryl-CoA [mitochondria]. (S)-3-hydroxy-3-methylglutaryl-CoA mitochondrial permease, no gene assigned.
- Dihydrofolate [cytosol] <=> Dihydrofolate [mitochondria]. dihydrofolate mitochondrial permease, no gene assigned.
- Propionate [cytosol] <=> Propionate [mitochondria]. propionate mitochondrial permease, no gene assigned.
- 2-Isopropylmalate [cytosol] <=> 2-Isopropylmalate [mitochondria]. 2-isopropylmalate mitochondrial permease, no gene assigned.
- Glutathione [mitochondria] <=> Glutathione [cytosol]. Glutathione mitochondrial transport, no gene assigned.
- L-Kynurenine [cytosol] <=> L-Kynurenine [mitochondria]. L-kynurenine mitochondrial permease, no gene assigned.
- Lactaldehyde [cytosol] <=> Lactaldehyde [mitochondria]. lactaldehyd mitochondrial permease, no gene assigned.
- 5-Methyltetrahydrofolate [cytosol] <=> 5-Methyltetrahydrofolate [mitochondria]. 5-methyltetrahydrofolate mitochondrial permease, no gene assigned.
- 2-Dehydropantoate [cytosol] <=> 2-Dehydropantoate [mitochondria]. 2-dehydropantoate mitochondrial permease, no gene assigned.
- O-Acetyl-L-serine [cytosol] <=> O-Acetyl-L-serine [mitochondria]. O-acetyl-L-serine mitochondrial permease, no gene assigned.
- N-Acetylornithine [cytosol] <=> N-Acetylornithine [mitochondria]. N2-acetyl-L-ornithine mitochondrial permease, no gene assigned.
- 2-Oxobutanoate [cytosol] <=> 2-Oxobutanoate [mitochondria]. 2-oxobutanoate mitochondrial permease, no gene assigned.
- Phosphatidylserine [cytosol] <=> Phosphatidylserine [mitochondria]. Phosphatidylserine mitochondrial transport, no gene assigned.
- 2-Phenylethanol [cytosol] <=> 2-Phenylethanol [mitochondria]. 2-phenylethanol mitochondrial membrane diffusion, no gene assigned.
- 5-Aminolevulinate [mitochondria] <=> 5-Aminolevulinate [cytosol]. 5-aminolevulinate mitochondrial permease, no gene assigned.
- Phosphatidylethanolamine [mitochondria] <=> Phosphatidylethanolamine [cytosol]. Phosphatidylethanolamine mitochondrial transport, no gene assigned.
- 2-(alpha-Hydroxyethyl)thiamine diphosphate [cytosol] <=> 2-(alpha-Hydroxyethyl)thiamine diphosphate [mitochondria]. Mitochondrial membrane transporter, no gene assigned.
- (S)-Methylmalonate semialdehyde [cytosol] <=> (S)-Methylmalonate semialdehyde [mitochondria]. (S)-Methylmalonate semialdehyde transport to the mitochondria, no gene assigned.
- 2-Oxoglutarate [cytosol] + 2-Oxoadipate [mitochondria] <=> 2-Oxoadipate [cytosol] + 2-Oxoglutarate [mitochondria]. Exports 2-oxoadipate and 2-oxoglutarate from the mitochond, no gene assigned.
- H+ [cytosol] + Oxaloacetate [cytosol] <=> H+ [mitochondria] + Oxaloacetate [mitochondria]. Mitochondrial inner membrane transporter, transports oxaloacetate, sulfate, and thiosulfate, no gene assigned.
- Orthophosphate [cytosol] + H+ [mitochondria] <=> H+ [cytosol] + Orthophosphate [mitochondria]. phosphate mitochondrial permease, no gene assigned.
- (S)-Malate [cytosol] + Orthophosphate [mitochondria] <=> Orthophosphate [cytosol] + (S)-Malate [mitochondria]. phosphate/malate mitochondrial shuttle, no gene assigned.
- (S)-Malate [cytosol] + Citrate [mitochondria] <=> Citrate [cytosol] + (S)-Malate [mitochondria]. Mitochondrial inner membrane citrate transporter, no gene assigned.
- Citrate [cytosol] + Isocitrate [mitochondria] <=> Isocitrate [cytosol] + Citrate [mitochondria]. citrate/isocitrate mitochondrial shuttle, no gene assigned.
- (S)-Malate [cytosol] + Succinate [mitochondria] <=> Succinate [cytosol] + (S)-Malate [mitochondria]. malate/succinate mitochondrial shuttle, no gene assigned.
- Succinate [cytosol] + Fumarate [mitochondria] <=> Fumarate [cytosol] + Succinate [mitochondria]. Mitochondrial succinate-fumarate transporter, no gene assigned.
- Succinate [cytosol] + Orthophosphate [mitochondria] <=> Orthophosphate [cytosol] + Succinate [mitochondria]. phosphate/succinate mitochondrial shuttle, no gene assigned.
- Succinate [cytosol] + Orthophosphate [mitochondria] <=> Orthophosphate [cytosol] + Succinate [mitochondria]. Mitochondrial dicarboxylate carrier, integral membrane protein, no gene assigned.
- Fe2+ [cytosol] <=> Fe2+ [mitochondria]. Fe2+ mitochondrial transport, no gene assigned.
- Oxygen [cytosol] <=> Oxygen [mitochondria]. Oxygen mitochondrial transport, no gene assigned.
- NH3 [cytosol] <=> NH3 [mitochondria]. NH3 mitochondrial membrane diffusion, no gene assigned.
- H2S [cytosol] <=> H2S [mitochondria]. H2S mitochondrial membrane diffusion, no gene assigned.
- CoA [cytosol] <=> CoA [mitochondria]. Mitochondrial carrier protein involved in the accumulation of CoA in the mitochondrial matrix, no gene assigned.
- Sulfur [cytosol] <=> Sulfur [mitochondria]. Sulfur mitochondrial transport, no gene assigned.
- CO2 [mitochondria] <=> CO2 [cytosol]. CO2 mitochondrial membrane diffusion, no gene assigned.
- H2O [mitochondria] <=> H2O [cytosol]. H2O mitochondrial membrane diffusion, no gene assigned.
- ADP [cytosol] + Orthophosphate [cytosol] + H+ [cytosol] + ATP [mitochondria] + H2O [mitochondria] <=> ATP [cytosol] + H2O [cytosol] + H+ [mitochondria] + ADP [mitochondria] + Orthophosphate [mitochondria]. Mitochondrial pyrimidine nucleotide transporter, no gene assigned.
- H+ [cytosol] + GTP [cytosol] + GDP [mitochondria] <=> GDP [cytosol] + H+ [mitochondria] + GTP [mitochondria]. Mitochondrial GTP/GDP transporter, no gene assigned.
- NAD+ [cytosol] <=> NAD+ [mitochondria]. Mitochondrial NAD+ transporter, involved in the transport of NAD+ into the mitochondria, no gene assigned.
- H+ [cytosol] + UTP [cytosol] + UMP [mitochondria] <=> UMP [cytosol] + H+ [mitochondria] + UTP [mitochondria]. Mitochondrial pyrimidine nucleotide transporter, no gene assigned.
- FAD [cytosol] + FMN [mitochondria] <=> FMN [cytosol] + FAD [mitochondria]. Protein required for transport of flavin adenine dinucleotide (FAD), no gene assigned.
- O-Acetyl-L-homoserine [cytosol] <=> O-Acetyl-L-homoserine [mitochondria]. O-acetyl-L-homoserine mitochondrial permease, no gene assigned.
- L-Homoserine [mitochondria] <=> L-Homoserine [cytosol]. L-homoserine mitochondrial permease, no gene assigned.
- Orotate [cytosol] <=> Orotate [mitochondria]. orotate mitochondrial permease, no gene assigned.
- Carbamoyl phosphate [cytosol] <=> Carbamoyl phosphate [mitochondria]. carbamoyl phosphate mitochondrial permease, no gene assigned.
- 2-Acetolactate [mitochondria] <=> 2-Acetolactate [cytosol]. 2-acetolactate mitochondrial permease, no gene assigned.
- (R)-Lactate [cytosol] + H+ [mitochondria] <=> H+ [cytosol] + (R)-Lactate [mitochondria]. (R)-Lactate mitochondrial transport, no gene assigned.
- (S)-Lactate [cytosol] + H+ [mitochondria] <=> H+ [cytosol] + (S)-Lactate [mitochondria]. (S)-Lactate mitochondrial transport, no gene assigned.
- Ethanol [cytosol] <=> Ethanol [mitochondria]. ethanol mitochondrial membrane diffusion, no gene assigned.
- Acetaldehyde [cytosol] <=> Acetaldehyde [mitochondria]. acetaldehyde mitochondrial membrane diffusion, no gene assigned.
- Acetate [cytosol] <=> Acetate [mitochondria]. acetate mitochondrial membrane diffusion, no gene assigned.
- Acetoacetate [cytosol] <=> Acetoacetate [mitochondria]. acetoacetate mitochondrial membrane diffusion, no gene assigned.
- Acetoacetyl-CoA [mitochondria] => Acetoacetyl-CoA [cytosol]. Acetoacetyl-CoA mitochondrial transport, no gene assigned.
- L-Ornithine [cytosol] + H+ [mitochondria] <=> H+ [cytosol] + L-Ornithine [mitochondria]. Ornithine transporter of the mitochondrial inner membrane, exports ornithine from mitochondria as pa, no gene assigned.
- L-Threonine [cytosol] <=> L-Threonine [mitochondria]. L-threonine mitochondrial permease, no gene assigned.
- L-Proline [cytosol] <=> L-Proline [mitochondria]. L-proline mitochondrial permease, no gene assigned.
- L-Aspartate [cytosol] + L-Glutamate [mitochondria] <=> L-Glutamate [cytosol] + L-Aspartate [mitochondria]. L-aspartate mitochondrial permease, no gene assigned.
- L-Isoleucine [cytosol] <=> L-Isoleucine [mitochondria]. L-isoleucine mitochondrial permease, no gene assigned.
- L-Serine [cytosol] <=> L-Serine [mitochondria]. L-Serine mitochondrial permease, no gene assigned.
- L-Alanine [cytosol] <=> L-Alanine [mitochondria]. L-Alanine mitochondrial permease, no gene assigned.
- L-Valine [cytosol] <=> L-Valine [mitochondria]. L-Valine mitochondrial permease, no gene assigned.
- L-Asparagine [cytosol] <=> L-Asparagine [mitochondria]. L-asparagine mitochondrial permease, no gene assigned.
- L-Methionine [cytosol] <=> L-Methionine [mitochondria]. L-methionine mitochondrial permease, no gene assigned.
- L-Tryptophan [cytosol] <=> L-Tryptophan [mitochondria]. L-tryptophan mitochondrial permease, no gene assigned.
- L-Tyrosine [cytosol] <=> L-Tyrosine [mitochondria]. L-tyrosine mitochondrial permease, no gene assigned.
- L-Cysteine [cytosol] <=> L-Cysteine [mitochondria]. L-cysteine mitochondrial permease, no gene assigned.
- L-Glutamine [cytosol] <=> L-Glutamine [mitochondria]. L-glutamine mitochondrial permease, no gene assigned.
- Glycine [cytosol] <=> Glycine [mitochondria]. glycine mitochondrial permease, no gene assigned.
- DNA [mitochondria] <=> DNA [cytosol]. DNA michondrial permease, no gene assigned.
- RNA [mitochondria] <=> RNA [cytosol]. RNA michondrial permease, no gene assigned.
- Homoisocitrate [mitochondria] <=> Homoisocitrate [cytosol]. Homoisocitrate mitochondrial transport, no gene assigned.
- Acetyl-CoA [mitochondria] <=> Acetyl-CoA [cytosol]. Acetyl-CoA mitochondrial permease, no gene assigned.
- Pyruvate [cytosol] <=> Pyruvate [mitochondria]. Pyruvate mitochondrial permease, no gene assigned.
- dTTP [cytosol] <=> dTTP [mitochondria]. dTTP mitochondrial peremease, no gene assigned.
- (R)-2,3-Dihydroxy-3-methylpentanoate [mitochondria] <=> (R)-2,3-Dihydroxy-3-methylpentanoate [cytosol]. (R)-2,3-Dihydroxy-3-methylpentanoate mitochondrial transport, no gene assigned.
- Hydrogen sulfide [mitochondria] <=> Hydrogen sulfide [cytosol]. Hydrogen sulfide mitochondrial permease, no gene assigned.
- H2O [mitochondria] <=> H2O [cytosol]. Water mitochondrial permease, no gene assigned.
- Acyl-carrier protein [cytosol] => Acyl-carrier protein [mitochondria]. Acyl-carrier protein mitochondrial transport, no gene assigned.
- Protoporphyrinogen IX [cytosol] <=> Protoporphyrinogen IX [mitochondria]. Nicotinamine Mitochondrial permease, no gene assigned.
- all-trans-Hexaprenyl diphosphate [cytosol] <=> all-trans-Hexaprenyl diphosphate [mitochondria]. all-trans-Hexaprenyl diphosphate Mitochondrial permease, no gene assigned.
- 4-Hydroxybenzoate [cytosol] <=> 4-Hydroxybenzoate [mitochondria]. 4-Hydroxybenzoate Mitochondrial permease, no gene assigned.
- dATP [cytosol] <=> dATP [mitochondria]. dATP Mitochondrial permease, no gene assigned.
- dGTP [cytosol] <=> dGTP [mitochondria]. dGTP Mitochondrial permease, no gene assigned.
- dCTP [cytosol] <=> dCTP [mitochondria]. dCTP Mitochondrial permease, no gene assigned.
- Glutathione disulfide [cytosol] <=> Glutathione disulfide [mitochondria]. Glutathione disulfide Mitochondrial permease, no gene assigned.
- Nicotinamide [cytosol] <=> Nicotinamide [mitochondria]. Nicotinamine Mitochondrial permease, no gene assigned.